Nucleotide metabolism - Fervidobacterium ngatamarikiense
KEGG pathway fng01232
Organism: Fervidobacterium ngatamarikiense (Prokaryotes > Bacteria > Thermotogota > Fervidobacterium)
Projected from a reference pathway through KEGG orthologs, so not all of it need apply to this organism.
Only part of this genome's gene assignments is listed here.
Class: Pathway map

## Pyrimidine ribonucleotide biosynthesis, UMP => UDP/UTP,CDP/CTP (module M00052, partly present)
Step 1: UMP <=> UDP. ATP + UMP <=> ADP + UDP (R00158, EC 2.7.4.22). Catalysed by uridylate kinase: pyrH (JM64_08185).
Step 2: UDP <=> UTP. Reaction R00156.
Step 3: UTP => CTP. ATP + UTP + Ammonia <=> ADP + Orthophosphate + CTP (R00571, EC 6.3.4.2). Catalysed by CTP synthase: pyrG (JM64_03555). Alternatively: ATP + UTP + L-Glutamine + H2O <=> ADP + Orthophosphate + CTP + L-Glutamate (R00573, EC 6.3.4.2). Catalysed by CTP synthase: pyrG.
Step 4: CTP <=> CDP. Reaction R00570.

## Guanine ribonucleotide degradation, GMP => Urate (module M00959, partly present)
Step 1: GMP => Guanosine. GMP + H2O <=> Guanosine + Orthophosphate (R01227, EC 3.1.3.5). Catalysed by 5'/3'-nucleotidase: JM64_09250.
Step 2: Guanosine <=> Guanine. Guanosine + Orthophosphate <=> Guanine + alpha-D-Ribose 1-phosphate (R02147, EC 2.4.2.1). Catalysed by purine-nucleoside phosphorylase: JM64_01415.
Step 3: Guanine => Xanthine. Reaction R01676.
Step 4: Xanthine => Urate. Reaction R02103 or R02107.

## Further reactions
dTMP => dTDP. ATP + dTMP <=> ADP + dTDP (R02094, EC 2.7.4.9). Catalysed by dTMP kinase: JM64_02085.
IMP => Inosine. IMP + H2O <=> Inosine + Orthophosphate (R01126, EC 3.1.3.5). Catalysed by 5'/3'-nucleotidase: JM64_09250.
AMP => Adenosine. AMP + H2O <=> Adenosine + Orthophosphate (R00183, EC 3.1.3.5). Catalysed by 5'/3'-nucleotidase: JM64_09250.
Inosine <=> Hypoxanthine. Inosine + Orthophosphate <=> Hypoxanthine + alpha-D-Ribose 1-phosphate (R01863, EC 2.4.2.1). Catalysed by purine-nucleoside phosphorylase: JM64_01415.
Xanthosine 5'-phosphate => GMP. ATP + Xanthosine 5'-phosphate + Ammonia <=> AMP + Diphosphate + GMP (R01230, EC 6.3.5.2). Catalysed by GMP synthase (glutamine-hydrolysing): guaA (JM64_00970).
Xanthosine 5'-phosphate => GMP. ATP + Xanthosine 5'-phosphate + L-Glutamine + H2O <=> AMP + Diphosphate + GMP + L-Glutamate (R01231, EC 6.3.5.2). Catalysed by GMP synthase (glutamine-hydrolysing): guaA.
dGMP => Deoxyguanosine. dGMP + H2O <=> Deoxyguanosine + Orthophosphate (R01968, EC 3.1.3.5). Catalysed by 5'/3'-nucleotidase: JM64_09250.
Deoxyguanosine <=> Guanine. Deoxyguanosine + Orthophosphate <=> Guanine + 2-Deoxy-D-ribose 1-phosphate (R01969, EC 2.4.2.1). Catalysed by purine-nucleoside phosphorylase: JM64_01415.
UMP => Uridine. UMP + H2O <=> Uridine + Orthophosphate (R00963, EC 3.1.3.5). Catalysed by 5'/3'-nucleotidase: JM64_09250.
Uridine <=> Uracil. Uridine + Orthophosphate <=> Uracil + alpha-D-Ribose 1-phosphate (R01876, EC 2.4.2.2). Catalysed by pyrimidine-nucleoside phosphorylase: deoA (JM64_01820).
CMP => Cytidine. CMP + H2O <=> Cytidine + Orthophosphate (R00511, EC 3.1.3.5). Catalysed by 5'/3'-nucleotidase: JM64_09250.
Cytidine => Uridine. Cytidine + H2O <=> Uridine + Ammonia (R01878, EC 3.5.4.5). Catalysed by cytidine deaminase: JM64_08475.
Cytidine <=> Cytosine. Cytidine + Orthophosphate <=> Cytosine + alpha-D-Ribose 1-phosphate (R02296, EC 2.4.2.2). Catalysed by pyrimidine-nucleoside phosphorylase: deoA.
dUMP => dUDP. ATP + dUMP <=> ADP + dUDP (R02098, EC 2.7.4.9). Catalysed by dTMP kinase: JM64_02085.
dUMP => Deoxyuridine. dUMP + H2O <=> Deoxyuridine + Orthophosphate (R02102, EC 3.1.3.5). Catalysed by 5'/3'-nucleotidase: JM64_09250.
dCMP => Deoxycytidine. dCMP + H2O <=> Deoxycytidine + Orthophosphate (R01664, EC 3.1.3.5). Catalysed by 5'/3'-nucleotidase: JM64_09250.
Deoxycytidine => Deoxyuridine. Deoxycytidine + H2O <=> Deoxyuridine + Ammonia (R02485, EC 3.5.4.5). Catalysed by cytidine deaminase: JM64_08475.
dTMP => Thymidine. dTMP + H2O <=> Thymidine + Orthophosphate (R01569, EC 3.1.3.5). Catalysed by 5'/3'-nucleotidase: JM64_09250.
Thymidine <=> Thymine. Thymidine + Orthophosphate <=> Thymine + 2-Deoxy-D-ribose 1-phosphate (R01570, EC 2.4.2.2). Catalysed by pyrimidine-nucleoside phosphorylase: deoA.
Adenosine <=> Adenine. Adenosine + Orthophosphate <=> Adenine + alpha-D-Ribose 1-phosphate (R01561, EC 2.4.2.1). Catalysed by purine-nucleoside phosphorylase: JM64_01415.
Xanthosine 5'-phosphate => Xanthosine. Xanthosine 5'-phosphate + H2O <=> Xanthosine + Orthophosphate (R02719, EC 3.1.3.5). Catalysed by 5'/3'-nucleotidase: JM64_09250.
Xanthosine <=> Xanthine. Xanthosine + Orthophosphate <=> Xanthine + alpha-D-Ribose 1-phosphate (R02297, EC 2.4.2.1). Catalysed by purine-nucleoside phosphorylase: JM64_01415.
ATP => dATP. ATP + Formate <=> dATP + CO2 + H2O (R11634, EC 1.1.98.6). Catalysed by ribonucleoside-triphosphate reductase (formate): JM64_00565.
GTP => dGTP. GTP + Formate <=> dGTP + CO2 + H2O (R11633, EC 1.1.98.6). Catalysed by ribonucleoside-triphosphate reductase (formate): JM64_00565.
UTP => dUTP. UTP + Formate <=> dUTP + CO2 + H2O (R11635, EC 1.1.98.6). Catalysed by ribonucleoside-triphosphate reductase (formate): JM64_00565.
CTP => dCTP. CTP + Formate <=> dCTP + CO2 + H2O (R11636, EC 1.1.98.6). Catalysed by ribonucleoside-triphosphate reductase (formate): JM64_00565.
2'-Deoxyinosine 5'-phosphate => Deoxyinosine. 2'-Deoxyinosine 5'-phosphate + H2O <=> Deoxyinosine + Orthophosphate (R12958, EC 3.1.3.5). Catalysed by 5'/3'-nucleotidase: JM64_09250.
Deoxyinosine <=> Hypoxanthine. Deoxyinosine + Orthophosphate <=> Hypoxanthine + 2-Deoxy-D-ribose 1-phosphate (R02748, EC 2.4.2.1). Catalysed by purine-nucleoside phosphorylase: JM64_01415.
dAMP => Deoxyadenosine. dAMP + H2O <=> Deoxyadenosine + Orthophosphate (R02088, EC 3.1.3.5). Catalysed by 5'/3'-nucleotidase: JM64_09250.
Deoxyadenosine <=> Adenine. Deoxyadenosine + Orthophosphate <=> Adenine + 2-Deoxy-D-ribose 1-phosphate (R02557, EC 2.4.2.1). Catalysed by purine-nucleoside phosphorylase: JM64_01415.
